AGORA2 Staphylococcus aureus M0102: Cholesterol metabolism
Organism: Staphylococcus aureus M0102
6 reactions and 5 genes.

1. Dimethylallyltranstransferase (DMATT), EC 2.5.1.1
   Dimethylallyl diphosphate + Isopentenyl diphosphate → Geranyl diphosphate + Diphosphate  (cytosol)
   Genes: unknown genes and SWO_RS10800

2. Geranyltranstransferase (GRTT), EC 2.5.1.10
   Geranyl diphosphate + Isopentenyl diphosphate → Farnesyl diphosphate + Diphosphate  (cytosol)
   Genes: unknown gene and SWO_RS10800 and unknown genes

3. farnesyl-diphosphate:farnesyl-diphosphate farnesyltransferase (4,4-diapophytoene forming) (FRDPFT)
   2 Farnesyl diphosphate → Dehydrosqualene + 2 Diphosphate  (cytosol)
   Genes: SWO_RS15970

4. Farnesyltranstransferase (FRTT), EC 2.5.1.29
   Farnesyl diphosphate + Isopentenyl diphosphate → 2-trans,6-trans,10-trans-geranylgeranyl diphosphate(3-) + Diphosphate  (cytosol)
   Genes: SWO_RS10545 or SWO_RS10555

5. Farnesyltranstransferase (Trans, Trans, Cis-Geranylgeranyl Diphosphate-Generating) (FT), EC 2.5.1.-
   Farnesyl diphosphate + Isopentenyl diphosphate → Diphosphate + trans,trans,cis-Geranylgeranyl diphosphate  (cytosol)
   Genes: SWO_RS09525

6. (R)-Mevalonate:NADP+ Oxidoreductase (Coa Acylating) (r0488), EC 1.1.1.34
   CoA + (R)-mevalonate + 2 NADP+ ⇌ 2 H+ + Hydroxymethylglutaryl-CoA + 2 NADPH  (cytosol)